One subsystem of Model Exported from COBRA Toolbox (emilpaulitz/PCM), a genome-scale metabolic model of an organism or community that the file does not name: 4 reactions and 2 genes.

1. chorismate hydroxymutase, EC 5.4.4.2
   2 H+, proton + Chorismate + 2.85024 prot_Q9M9V6 => Isochorismate  (chloroplast)
   Genes: At1g18870
   Rhea 18985, 18986; KEGG R01717; MetaNetX MNXR100784

2. chorismate hydroxymutase (reversible), EC 5.4.4.2
   Isochorismate + 9.62747 prot_Q9M9V6 => 2 H+, proton + Chorismate  (chloroplast)
   Genes: At1g18870
   Rhea 18985, 18986; KEGG R01717; MetaNetX MNXR100784

3. chorismate hydroxymutase, EC 5.4.4.2
   2 H+, proton + Chorismate + 2.85887 prot_Q9S7H8 => Isochorismate  (chloroplast)
   Genes: At1g74710
   Rhea 18985, 18986; KEGG R01717; MetaNetX MNXR100784

4. chorismate hydroxymutase (reversible), EC 5.4.4.2
   Isochorismate + 9.65664 prot_Q9S7H8 => 2 H+, proton + Chorismate  (chloroplast)
   Genes: At1g74710
   Rhea 18985, 18986; KEGG R01717; MetaNetX MNXR100784

Subsystem: MetaCyc:salicylate biosynthesis I